One subsystem of AGORA 1.03 Corynebacterium tuberculostearicum SK141, a genome-scale metabolic model of Corynebacterium tuberculostearicum SK141: 18 reactions and 6 genes.

- L-alanyl-L-aspartate + Water <-> L-alanine + L-aspartate(1-) in the cytosol. Hydrolysis of L-alanyl-L-aspartate, encoded by (g.2253.peg.823 or g.2253.peg.981) or g.2253.peg.64 or g.2253.peg.960 or (g.2253.peg.1971 or g.2253.peg.1191).
- L-alanyl-L-glutamine + Water <-> L-alanine + L-glutamine in the cytosol. Hydrolysis of L-alanyl-L-glutamine, encoded by (g.2253.peg.981 or g.2253.peg.823) or g.2253.peg.64 or g.2253.peg.960 or (g.2253.peg.1971 or g.2253.peg.1191).
- L-alanyl-L-glutamate + Water <-> L-alanine + L-glutamate(1-) in the cytosol. Hydrolysis of L-alanyl-L-glutamate, encoded by (g.2253.peg.981 or g.2253.peg.823) or g.2253.peg.64 or g.2253.peg.960 or (g.2253.peg.1971 or g.2253.peg.1191).
- L-alanylglycine + Water <-> L-alanine + Glycine in the cytosol. Hydrolysis of L-alanylglycine, encoded by (g.2253.peg.981 or g.2253.peg.823) or g.2253.peg.64 or g.2253.peg.960 or (g.2253.peg.1191 or g.2253.peg.1971).
- L-alanyl-L-histidine + Water <-> L-alanine + L-histidine in the cytosol. Hydrolysis of L-alanyl-L-histidine, encoded by (g.2253.peg.981 or g.2253.peg.823) or g.2253.peg.64 or g.2253.peg.960 or (g.2253.peg.1971 or g.2253.peg.1191).
- L-alanyl-L-leucine + Water <-> L-alanine + L-leucine in the cytosol. Hydrolysis of L-alanyl-L-leucine, encoded by (g.2253.peg.981 or g.2253.peg.823) or g.2253.peg.64 or g.2253.peg.960 or (g.2253.peg.1191 or g.2253.peg.1971).
- L-alanyl-L-threonine + Water <-> L-alanine + L-threonine in the cytosol. Hydrolysis of L-alanyl-L-threonine, encoded by (g.2253.peg.981 or g.2253.peg.823) or g.2253.peg.64 or g.2253.peg.960 or (g.2253.peg.1971 or g.2253.peg.1191).
- Water + L-methionyl-L-alanine <-> L-alanine + L-methionine in the cytosol. Hydrolysis of L-methionyl-L-alanine, encoded by (g.2253.peg.981 or g.2253.peg.823) or g.2253.peg.64 or g.2253.peg.960 or (g.2253.peg.1971 or g.2253.peg.1191).
- Glycyl-L-methionine + Water <-> Glycine + L-methionine in the cytosol. Hydrolysis of Glycyl-L-methionine, encoded by (g.2253.peg.823 or g.2253.peg.981) or g.2253.peg.64 or g.2253.peg.960 or (g.2253.peg.1191 or g.2253.peg.1971).
- Glycyl-L-asparagine + Water <-> L-asparagine + Glycine in the cytosol. Hydrolysis of Glycyl-L-asparagine, encoded by (g.2253.peg.823 or g.2253.peg.981) or g.2253.peg.64 or g.2253.peg.960 or (g.2253.peg.1191 or g.2253.peg.1971).
- Glycyl-L-aspartate + Water <-> L-aspartate(1-) + Glycine in the cytosol. Hydrolysis of Glycyl-L-aspartate, encoded by (g.2253.peg.823 or g.2253.peg.981) or g.2253.peg.64 or g.2253.peg.960 or (g.2253.peg.1191 or g.2253.peg.1971).
- Glycyl-L-glutamine + Water <-> L-glutamine + Glycine in the cytosol. Hydrolysis of Glycyl-L-glutamine, encoded by (g.2253.peg.981 or g.2253.peg.823) or g.2253.peg.64 or g.2253.peg.960 or (g.2253.peg.1971 or g.2253.peg.1191).
- Glycyl-L-glutamate + Water <-> L-glutamate(1-) + Glycine in the cytosol. Hydrolysis of Glycyl-L-glutamate, encoded by (g.2253.peg.823 or g.2253.peg.981) or g.2253.peg.64 or g.2253.peg.960 or (g.2253.peg.1191 or g.2253.peg.1971).
- Glycylleucine + Water <-> Glycine + L-leucine in the cytosol. Hydrolysis of Glycylleucine (EC 3.4.11.2), encoded by (g.2253.peg.981 or g.2253.peg.823) or g.2253.peg.64 or g.2253.peg.960 or (g.2253.peg.1191 or g.2253.peg.1971).
- Glycylphenylalanine + Water <-> Glycine + L-phenylalanine in the cytosol. Hydrolysis of Glycylphenylalanine (EC 3.4.11.2, 3.4.13), encoded by (g.2253.peg.981 or g.2253.peg.823) or g.2253.peg.64 or g.2253.peg.960 or (g.2253.peg.1191 or g.2253.peg.1971).
- Glycylproline + Water <-> Glycine + L-proline in the cytosol. Hydrolysis of Prolylglycine (EC 3.4.13.18), encoded by (g.2253.peg.981 or g.2253.peg.823) or g.2253.peg.64 or g.2253.peg.960 or (g.2253.peg.1971 or g.2253.peg.1191).
- Glycyl-L-tyrosine + Water <-> Glycine + L-tyrosine in the cytosol. Hydrolysis of Glycyl-L-tyrosine, encoded by (g.2253.peg.981 or g.2253.peg.823) or g.2253.peg.64 or g.2253.peg.960 or (g.2253.peg.1971 or g.2253.peg.1191).
- Gly-Cys + Water -> L-cysteine + Glycine in the cytosol. Gly-Cys aminopeptidase, encoded by (g.2253.peg.981 or g.2253.peg.823) or g.2253.peg.64 or g.2253.peg.960 or (g.2253.peg.1971 or g.2253.peg.1191).

Subsystem: Peptide metabolism